metaCycRxns (SysBioChalmers/RAVEN): ethylene biosynthesis I (plants)
Organism: an organism or community that the file does not name
3 reactions.

1. ATP:L-methione S-adenosyltransferase, EC 2.5.1.6
   ATP + L-Methionine + H2O → PPi + Phosphate + S-Adenosyl-L-methionine

2. S-Adenosyl-L-methionine methylthioadenosine-lyase, EC 4.4.1.14
   S-Adenosyl-L-methionine → 5-Methylthioadenosine + 1-Aminocyclopropane-1-carboxylate + H+

3. 1-aminocyclopropane-1-carboxylate oxygenase (ethylene-forming), EC 1.14.17.4
   L-Ascorbate + 1-Aminocyclopropane-1-carboxylate + O2 + H+ → CO2 + Ethylene + HCN + Dehydroascorbate + 2 H2O